SRR9220446.asm1 (Gibbons-Lab/2021_microbiome_course_data): Membrane Lipid Metabolism
Organism: an organism or community that the file does not name
57 reactions and 21 genes.
The model file names no subsystems; reactions are grouped by the subsystem or pathway that their identifiers have in BiGG, VMH, KEGG or MetaCyc, so a group may be only a fragment of its pathway.

1. Acyl-CoA dehydrogenase (octadecanoyl-CoA) (ACOAD8f)
   FAD + Stearoyl-CoA (n-C18:0CoA) ⇌ FADH2 + Trans-Octadec-2-enoyl-CoA  (cytosol)
   Genes: k141_104_215 or k141_85_6
   Rhea 40843, 40844; MetaNetX MNXR95317

2. 3-cis-2-trans-enoyl-CoA isomerase (CTECOAI8), EC 5.3.3.8
   Octadecenoyl-CoA (n-C18:1CoA) ⇌ Trans-Octadec-2-enoyl-CoA  (cytosol)
   Genes: k141_104_212 or k141_113_15 or k141_61_5
   MetaNetX MNXR96942

3. 3-hydroxyacyl-CoA dehydratase (3-hydroxyoctadecanoyl-CoA) (ECOAH8), EC 4.2.1.134, 4.2.1.17
   (S)-3-Hydroxyoctadecanoyl-CoA ⇌ H2O + Trans-Octadec-2-enoyl-CoA  (cytosol)
   Genes: k141_104_212 or k141_113_15 or k141_113_90 or k141_61_5
   MetaNetX MNXR97893

4. 3-cis-2-trans-enoyl-CoA isomerase (CTECOAI6), EC 5.3.3.8
   Tetradecenoyl-CoA (n-C14:1CoA) ⇌ Trans-Tetradec-2-enoyl-CoA  (cytosol)
   Genes: k141_104_212 or k141_113_15 or k141_61_5
   MetaNetX MNXR96940

5. Acyl-CoA dehydrogenase (tetradecanoyl-CoA) (ACOAD6f), EC 1.3.3.6, 1.3.8.7, 1.3.8.8, 1.3.8.9, 1.3.99.-, 1.3.99.3
   FAD + Tetradecanoyl-CoA (n-C14:0CoA) ⇌ FADH2 + Trans-Tetradec-2-enoyl-CoA  (cytosol)
   Genes: k141_104_215 or k141_85_6
   Rhea 28358, 28359; KEGG R03990; MetaNetX MNXR95300

6. 3-hydroxyacyl-CoA dehydratase (3-hydroxytetradecanoyl-CoA) (ECOAH6), EC 4.2.1.17, 4.2.1.74
   (S)-3-Hydroxytetradecanoyl-CoA ⇌ H2O + Trans-Tetradec-2-enoyl-CoA  (cytosol)
   Genes: k141_104_212 or k141_111_235 or k141_113_15 or k141_113_90 or k141_61_5
   Rhea 31171, 31172; KEGG R04740; MetaNetX MNXR97891

7. 3-cis-2-trans-enoyl-CoA isomerase (CTECOAI7), EC 5.3.3.8
   Hexadecenoyl-CoA (n-C16:1CoA) ⇌ Trans-Hexadec-2-enoyl-CoA  (cytosol)
   Genes: k141_104_212 or k141_113_15 or k141_61_5
   MetaNetX MNXR96941

8. Acyl-CoA dehydrogenase (hexadecanoyl-CoA) (ACOAD7f), EC 1.3.3.6, 1.3.8.7, 1.3.8.8, 1.3.8.9, 1.3.99.-, 1.3.99.3
   FAD + Palmitoyl-CoA (n-C16:0CoA) ⇌ FADH2 + Trans-Hexadec-2-enoyl-CoA  (cytosol)
   Genes: k141_104_215 or k141_85_6
   Rhea 30747, 30748; KEGG R01279; MetaNetX MNXR95301

9. 3-hydroxyacyl-CoA dehydratase (3-hydroxyhexadecanoyl-CoA) (ECOAH7), EC 4.2.1.17, 4.2.1.74
   (S)-3-Hydroxyhexadecanoyl-CoA ⇌ H2O + Trans-Hexadec-2-enoyl-CoA  (cytosol)
   Genes: k141_104_212 or k141_111_235 or k141_113_15 or k141_113_90 or k141_61_5
   Rhea 31163, 31164; KEGG R04738; MetaNetX MNXR97892

10. 3-ketoacyl-CoA thiolase (ACACT10)
   3-Oxododecanoyl-CoA + CoA → Acetyl-CoA + Decanoyl-CoA (n-C10:0CoA)  (cytosol)
   Genes: k141_113_91 or k141_61_6 or k141_64_254

11. Acetyl-CoA C-acetyltransferase (ACACT1r), EC 2.3.1.9
   2 Acetyl-CoA ⇌ Acetoacetyl-CoA + CoA  (cytosol)
   Genes: k141_111_326 or k141_113_91 or k141_61_6 or k141_64_254
   Rhea 21036, 21037; KEGG R00238; MetaNetX MNXR95194

12. 3-hydroxyacyl-CoA dehydrogenase (acetoacetyl-CoA) (HACD1), EC 1.1.1.35
   Acetoacetyl-CoA + H+ + NADH ⇌ (S)-3-Hydroxybutanoyl-CoA + NAD+  (cytosol)
   Genes: k141_113_90 or k141_122_16 or k141_61_5
   Rhea 30799, 30800; KEGG R01975; MetaNetX MNXR100541

13. 3-hydroxyacyl-CoA dehydratase (3-hydroxybutanoyl-CoA) (ECOAH1), EC 4.2.1.150, 4.2.1.17, 4.2.1.55
   (S)-3-Hydroxybutanoyl-CoA ⇌ Crotonoyl-CoA + H2O  (cytosol)
   Genes: k141_104_212 or k141_113_15 or k141_113_90 or k141_61_5
   Rhea 26558, 26559; KEGG R03026; MetaNetX MNXR97883

14. Acyl-CoA dehydrogenase (butanoyl-CoA) (ACOAD1fr)
   Crotonoyl-CoA + FADH2 → Butanoyl-CoA + FAD  (cytosol)
   Genes: k141_51_271 or k141_51_275

15. Acetyl-CoA C-acyltransferase (butanoyl-CoA) (r) (ACACT2r), EC 2.3.1.16, 2.3.1.9
   Acetyl-CoA + Butanoyl-CoA ⇌ 3-Oxohexanoyl-CoA + CoA  (cytosol)
   Genes: k141_111_326 or k141_113_91 or k141_61_6 or k141_64_254
   Rhea 31111, 31112; KEGG R01177; MetaNetX MNXR95196

16. 3-ketoacyl-CoA thiolase (ACACT11)
   3-Oxohexanoyl-CoA + CoA → Acetyl-CoA + Butanoyl-CoA  (cytosol)
   Genes: k141_113_91 or k141_61_6 or k141_64_254

17. Acetyl-CoA C-acyltransferase (hexanoyl-CoA) (r) (ACACT3r), EC 2.3.1.9
   Acetyl-CoA + Hexanoyl-CoA (n-C6:0CoA) ⇌ 3-Oxooctanoyl-CoA + CoA  (cytosol)
   Genes: k141_111_326 or k141_113_91 or k141_61_6 or k141_64_254
   MetaNetX MNXR95197

18. 3-ketoacyl-CoA thiolase (ACACT8)
   3-Oxooctanoyl-CoA + CoA → Acetyl-CoA + Hexanoyl-CoA (n-C6:0CoA)  (cytosol)
   Genes: k141_113_91 or k141_61_6 or k141_64_254

19. Acetyl-CoA C-acyltransferase (octanoyl-CoA) (r) (ACACT4r), EC 2.3.1.16, 2.3.1.9
   Acetyl-CoA + Octanoyl-CoA (n-C8:0CoA) ⇌ 3-Oxodecanoyl-CoA + CoA  (cytosol)
   Genes: k141_111_326 or k141_113_91 or k141_61_6 or k141_64_254
   Rhea 31087, 31088; KEGG R03778; MetaNetX MNXR95198

20. 3-ketoacyl-CoA thiolase (ACACT13)
   3-Oxodecanoyl-CoA + CoA → Acetyl-CoA + Octanoyl-CoA (n-C8:0CoA)  (cytosol)
   Genes: k141_113_91 or k141_61_6 or k141_64_254

21. Acetyl-CoA C-acyltransferase (decanoyl-CoA) (r) (ACACT5r), EC 2.3.1.9
   Acetyl-CoA + Decanoyl-CoA (n-C10:0CoA) ⇌ 3-Oxododecanoyl-CoA + CoA  (cytosol)
   Genes: k141_111_326 or k141_113_91 or k141_61_6 or k141_64_254
   MetaNetX MNXR95199

22. 3-hydroxyacyl-CoA dehydrogenase (3-oxododecanoyl-CoA) (HACD5), EC 1.1.1.211, 1.1.1.35
   3-Oxododecanoyl-CoA + H+ + NADH ⇌ (S)-3-Hydroxydodecanoyl-CoA + NAD+  (cytosol)
   Genes: k141_113_90 or k141_61_5
   Rhea 31179, 31180; KEGG R04741; MetaNetX MNXR100546

23. 3-hydroxyacyl-CoA dehydratase (3-hydroxydodecanoyl-CoA) (ECOAH5), EC 4.2.1.17, 4.2.1.74
   (S)-3-Hydroxydodecanoyl-CoA ⇌ Trans-Dodec-2-enoyl-CoA + H2O  (cytosol)
   Genes: k141_104_212 or k141_113_15 or k141_113_90 or k141_61_5
   Rhea 31075, 31076; KEGG R04170; MetaNetX MNXR97890

24. Acyl-CoA dehydrogenase (dodecanoyl-CoA) (ACOAD5f), EC 1.3.3.6, 1.3.8.7, 1.3.8.8, 1.3.99.-, 1.3.99.3
   Dodecanoyl-CoA (n-C12:0CoA) + FAD ⇌ Trans-Dodec-2-enoyl-CoA + FADH2  (cytosol)
   Genes: k141_104_215 or k141_85_6
   Rhea 31039, 31040; KEGG R03857; MetaNetX MNXR95299

25. 3-hydroxyacyl-CoA dehydrogenase (3-oxododecanoyl-CoA) (HACD5i), EC 1.1.1.211, 1.1.1.35
   (S)-3-Hydroxydodecanoyl-CoA + NAD+ → 3-Oxododecanoyl-CoA + H+ + NADH  (cytosol)
   Genes: k141_113_90 or k141_61_5
   Rhea 31179, 31180; KEGG R04741; MetaNetX MNXR100546

26. Acetyl-CoA C-acyltransferase (dodecanoyl-CoA) (r) (ACACT6r), EC 2.3.1.16, 2.3.1.9
   Acetyl-CoA + Dodecanoyl-CoA (n-C12:0CoA) ⇌ 3-Oxotetradecanoyl-CoA + CoA  (cytosol)
   Genes: k141_111_326 or k141_113_91 or k141_61_6 or k141_64_254
   Rhea 31091, 31092; KEGG R03858; MetaNetX MNXR95201

27. 3-ketoacyl-CoA thiolase (ACACT9)
   3-Oxotetradecanoyl-CoA + CoA → Acetyl-CoA + Dodecanoyl-CoA (n-C12:0CoA)  (cytosol)
   Genes: k141_113_91 or k141_61_6 or k141_64_254

28. Acetyl-CoA C-acyltransferase (tetradecanoyl-CoA) (r) (ACACT7r), EC 2.3.1.155, 2.3.1.16, 2.3.1.9
   Acetyl-CoA + Tetradecanoyl-CoA (n-C14:0CoA) ⇌ 3-Oxohexadecanoyl-CoA + CoA  (cytosol)
   Genes: k141_111_326 or k141_113_91 or k141_61_6 or k141_64_254
   Rhea 18161, 18162; KEGG R03991; MetaNetX MNXR95203

29. 3-ketoacyl-CoA thiolase (ACACT12)
   3-Oxohexadecanoyl-CoA + CoA → Acetyl-CoA + Tetradecanoyl-CoA (n-C14:0CoA)  (cytosol)
   Genes: k141_113_91 or k141_61_6 or k141_64_254

30. Acetyl-CoA acyltransferase (hexadecanoyl-CoA), (r) (ACACT8r)
   3-Oxooctadecanoyl-CoA + CoA ⇌ Acetyl-CoA + Palmitoyl-CoA (n-C16:0CoA)  (cytosol)
   Genes: k141_111_326 or k141_113_91 or k141_61_6 or k141_64_254
   Rhea 35279, 35280; MetaNetX MNXR95204

31. Acetyl-CoA carboxylase (ACCOAC), EC 6.4.1.2
   Acetyl-CoA + ATP + Bicarbonate → ADP + H+ + Malonyl CoA + Phosphate  (cytosol)
   Genes: k141_104_356 or k141_112_18 or k141_112_19 or k141_113_66 or (k141_104_356 and k141_112_18) or (k141_112_18 and k141_112_19) or (k141_112_18 and k141_113_66) or (k141_104_356 and k141_112_18 and k141_112_19 and k141_113_66)
   Rhea 11308, 11309; KEGG R00742; MetaNetX MNXR95219

32. Malonyl-CoA-ACP transacylase (MCOATA), EC 2.3.1.-, 2.3.1.0, 2.3.1.39, 2.3.1.85, 2.3.1.86
   Acyl carrier protein + Malonyl CoA ⇌ CoA + Malonyl-[acyl-carrier protein]  (cytosol)
   Genes: k141_89_66 or (k141_89_66 and k141_89_68)
   KEGG R01626; MetaNetX MNXR101421

33. Acetyl-CoA:oxalate CoA-transferase (ACOXT)
   Acetyl-CoA + Oxalate ⇌ Acetate + Oxalyl-CoA  (cytosol)
   Genes: k141_113_107

34. Acetyl-CoA C-acyltransferase (3-oxovaleryl-CoA) (VCACT)
   Acetyl-CoA + Propanoyl-CoA ⇌ 3-Ocopentanoyl-CoA + CoA  (cytosol)
   Genes: k141_111_326 or k141_61_6 or k141_64_254
   MetaNetX MNXR105195

35. 3-hydroxyacyl-CoA dehydrogenase (3-hydroxyacyl-CoA dehydrogenase (3-oxovaleryl-CoA)) (HVCD)
   3-Ocopentanoyl-CoA + H+ + NADH ⇌ 3-Hydroxypentoyl-CoA + NAD+  (cytosol)
   Genes: k141_61_5
   MetaNetX MNXR100745

36. 3-hydroxyacyl-CoA dehydratase (3-hydroxypentanoyl-CoA) (VECOAH)
   3-Hydroxypentoyl-CoA ⇌ H2O + Pent-2-enoyl-CoA  (cytosol)
   Genes: k141_104_212 or k141_113_15 or k141_61_5
   MetaNetX MNXR105198

37. 3-hydroxyacyl-CoA dehydrogenase (3-oxohexadecanoyl-CoA) (HACD7), EC 1.1.1.211, 1.1.1.35
   3-Oxohexadecanoyl-CoA + H+ + NADH ⇌ (S)-3-Hydroxyhexadecanoyl-CoA + NAD+  (cytosol)
   Genes: k141_113_90 or k141_61_5
   Rhea 31159, 31160; KEGG R04737; MetaNetX MNXR100548

38. 3-hydroxyacyl-CoA dehydrogenase (3-oxohexadecanoyl-CoA) (HACD7i), EC 1.1.1.211, 1.1.1.35
   (S)-3-Hydroxyhexadecanoyl-CoA + NAD+ → 3-Oxohexadecanoyl-CoA + H+ + NADH  (cytosol)
   Genes: k141_113_90 or k141_61_5
   Rhea 31159, 31160; KEGG R04737; MetaNetX MNXR100548

39. 3-hydroxyacyl-CoA dehydrogenase (3-oxotetradecanoyl-CoA) (HACD6), EC 1.1.1.211, 1.1.1.35
   3-Oxotetradecanoyl-CoA + H+ + NADH ⇌ (S)-3-Hydroxytetradecanoyl-CoA + NAD+  (cytosol)
   Genes: k141_113_90 or k141_61_5
   Rhea 31167, 31168; KEGG R04739; MetaNetX MNXR100547

40. 3-hydroxyacyl-CoA dehydrogenase (3-oxotetradecanoyl-CoA) (HACD6i), EC 1.1.1.211, 1.1.1.35
   (S)-3-Hydroxytetradecanoyl-CoA + NAD+ → 3-Oxotetradecanoyl-CoA + H+ + NADH  (cytosol)
   Genes: k141_113_90 or k141_61_5
   Rhea 31167, 31168; KEGG R04739; MetaNetX MNXR100547

41. Acyl-CoA dehydrogenase (octanoyl-CoA) (ACOAD3f), EC 1.3.3.6, 1.3.8.7, 1.3.8.8, 1.3.99.-, 1.3.99.3
   FAD + Octanoyl-CoA (n-C8:0CoA) ⇌ FADH2 + Trans-Oct-2-enoyl-CoA  (cytosol)
   Genes: k141_104_215 or k141_85_6
   Rhea 30943, 30944; KEGG R03777; MetaNetX MNXR95304

42. 3-hydroxyacyl-CoA dehydratase (3-hydroxyoctanoyl-CoA) (ECOAH3), EC 4.2.1.17, 4.2.1.74
   (S)-3-Hydroxyoctanoyl-CoA ⇌ H2O + Trans-Oct-2-enoyl-CoA  (cytosol)
   Genes: k141_104_212 or k141_111_235 or k141_113_15 or k141_113_90 or k141_61_5
   Rhea 31199, 31200; KEGG R04746; MetaNetX MNXR97888

43. 3-hydroxyacyl-CoA dehydrogenase (3-oxodecanoyl-CoA) (HACD4), EC 1.1.1.211, 1.1.1.35
   3-Oxodecanoyl-CoA + H+ + NADH ⇌ (S)-3-Hydroxydecanoyl-CoA + NAD+  (cytosol)
   Genes: k141_113_90 or k141_61_5
   Rhea 31187, 31188; KEGG R04743; MetaNetX MNXR100545

44. 3-hydroxyacyl-CoA dehydratase (3-hydroxydecanoyl-CoA) (ECOAH4), EC 4.2.1.17, 4.2.1.74
   (S)-3-Hydroxydecanoyl-CoA ⇌ Trans-Dec-2-enoyl-CoA + H2O  (cytosol)
   Genes: k141_104_212 or k141_111_235 or k141_113_15 or k141_113_90 or k141_61_5
   Rhea 31191, 31192; KEGG R04744; MetaNetX MNXR97889

45. Acyl-CoA dehydrogenase (decanoyl-CoA) (ACOAD4f), EC 1.3.99.3
   Decanoyl-CoA (n-C10:0CoA) + FAD ⇌ Trans-Dec-2-enoyl-CoA + FADH2  (cytosol)
   Genes: k141_104_215 or k141_85_6
   MetaNetX MNXR95298

46. 3-hydroxyacyl-CoA dehydrogenase (3-oxodecanoyl-CoA) (HACD4i), EC 1.1.1.211, 1.1.1.35
   (S)-3-Hydroxydecanoyl-CoA + NAD+ → 3-Oxodecanoyl-CoA + H+ + NADH  (cytosol)
   Genes: k141_113_90 or k141_61_5
   Rhea 31187, 31188; KEGG R04743; MetaNetX MNXR100545

47. Acyl-CoA dehydrogenase (hexanoyl-CoA) (ACOAD2f), EC 1.3.99.3
   FAD + Hexanoyl-CoA (n-C6:0CoA) ⇌ FADH2 + Trans-Hex-2-enoyl-CoA  (cytosol)
   Genes: k141_104_215 or k141_85_6
   MetaNetX MNXR95303

48. 3-hydroxyacyl-CoA dehydratase (3-hydroxyhexanoyl-CoA) (ECOAH2), EC 4.2.1.17, 4.2.1.74
   (S)-3-Hydroxyhexanoyl-CoA ⇌ H2O + Trans-Hex-2-enoyl-CoA  (cytosol)
   Genes: k141_104_212 or k141_111_235 or k141_113_15 or k141_113_90 or k141_61_5
   Rhea 30547, 30548; KEGG R04749; MetaNetX MNXR97886

49. 3-hydroxyacyl-CoA dehydrogenase (3-oxooctanoyl-CoA) (HACD3), EC 1.1.1.211, 1.1.1.35
   3-Oxooctanoyl-CoA + H+ + NADH ⇌ (S)-3-Hydroxyoctanoyl-CoA + NAD+  (cytosol)
   Genes: k141_113_90 or k141_61_5
   Rhea 31195, 31196; KEGG R04745; MetaNetX MNXR100544

50. 3-hydroxyacyl-CoA dehydrogenase (3-oxooctanoyl-CoA) (HACD3i), EC 1.1.1.211, 1.1.1.35
   (S)-3-Hydroxyoctanoyl-CoA + NAD+ → 3-Oxooctanoyl-CoA + H+ + NADH  (cytosol)
   Genes: k141_113_90 or k141_61_5
   Rhea 31195, 31196; KEGG R04745; MetaNetX MNXR100544

51. Acyl-CoA dehydrogenase (butanoyl-CoA) (ACOAD1f), EC 1.3.3.6, 1.3.8.1, 1.3.8.7, 1.3.99.-, 1.3.99.3
   Butanoyl-CoA + FAD → Crotonoyl-CoA + FADH2  (cytosol)
   Genes: k141_104_215 or k141_85_6
   Rhea 24004, 24005; KEGG R01175; MetaNetX MNXR95302

52. 3-hydroxyacyl-CoA dehydrogenase (3-oxohexanoyl-CoA) (HACD2), EC 1.1.1.211, 1.1.1.35
   3-Oxohexanoyl-CoA + H+ + NADH ⇌ (S)-3-Hydroxyhexanoyl-CoA + NAD+  (cytosol)
   Genes: k141_113_90 or k141_61_5
   Rhea 31143, 31144; KEGG R04748; MetaNetX MNXR100543

53. 3-hydroxyacyl-CoA dehydrogenase (3-oxohexanoyl-CoA) (HACD2i), EC 1.1.1.211, 1.1.1.35
   (S)-3-Hydroxyhexanoyl-CoA + NAD+ → 3-Oxohexanoyl-CoA + H+ + NADH  (cytosol)
   Genes: k141_113_90 or k141_61_5
   Rhea 31143, 31144; KEGG R04748; MetaNetX MNXR100543

54. 3-hydroxyacyl-CoA dehydrogenase (acetoacetyl-CoA) (HACD1i), EC 1.1.1.35
   (S)-3-Hydroxybutanoyl-CoA + NAD+ → Acetoacetyl-CoA + H+ + NADH  (cytosol)
   Genes: k141_113_90 or k141_61_5
   Rhea 30799, 30800; KEGG R01975; MetaNetX MNXR100541

55. 3-ketoacyl-CoA thiolase (KAT1), EC 2.3.1.9
   Acetoacetyl-CoA + CoA → 2 Acetyl-CoA  (cytosol)
   Genes: k141_113_91 or k141_61_6 or k141_64_254
   Rhea 21036, 21037; KEGG R00238; MetaNetX MNXR95194

56. 3-hydroxyacyl-CoA dehydrogenase (3-oxooctadecanoyl-CoA), peroxisomal (HACD8), EC 1.1.1.35
   3-Oxooctadecanoyl-CoA + H+ + NADH ⇌ (S)-3-Hydroxyoctadecanoyl-CoA + NAD+  (cytosol)
   Genes: k141_113_90 or k141_61_5
   MetaNetX MNXR100549

57. 3-hydroxyacyl-CoA dehydrogenase (3-oxooctadecanoyl-CoA) (HACD8i), EC 1.1.1.35
   (S)-3-Hydroxyoctadecanoyl-CoA + NAD+ → 3-Oxooctadecanoyl-CoA + H+ + NADH  (cytosol)
   Genes: k141_104_212 or k141_113_90 or k141_61_5
   MetaNetX MNXR100549